Clostridium beijerinckii NCIMB 8052 (cgj-tang/MAMBO_MCMC_run): Exchange/demand reaction
Organism: Clostridium beijerinckii NCIMB 8052
11 reactions and 120 genes.
The model file names no subsystems; reactions are grouped by the subsystem or pathway that their identifiers have in BiGG, VMH, KEGG or MetaCyc, so a group may be only a fragment of its pathway.

1. DM atp(c) (DM_atp_c_)
   ATP + H2O -> ADP + H+ + phosphate  (cytosol)
   Genes: g.689.peg.926

2. DNA replication (dreplication)
   -> DNA replication  (cytosol)
   Genes: Unknown and g.689.peg.5173 and g.689.peg.233 and g.689.peg.1420 and g.689.peg.1379 and Unknown and g.689.peg.5110 and g.689.peg.5249 and Unknown and g.689.peg.3364 and g.689.peg.2250 and g.689.peg.4687 and Unknown and (g.689.peg.3357 or g.689.peg.2387 or g.689.peg.1235 or g.689.peg.966) and g.689.peg.645 and g.689.peg.562 and (g.689.peg.4268 or g.689.peg.2759) and g.689.peg.3467 and (g.689.peg.2226 or g.689.peg.2402 or g.689.peg.2917) and g.689.peg.4794 and g.689.peg.1683 and (g.689.peg.441 or g.689.peg.4376 or g.689.peg.4155) and g.689.peg.5134

3. Protein biosynthesis (pbiosynthesis)
   -> Protein biosynthesis  (cytosol)
   Genes: g.689.peg.372 and (g.689.peg.5122 or g.689.peg.1742) and g.689.peg.975 and g.689.peg.183 and g.689.peg.45 and g.689.peg.161 and g.689.peg.1210 and g.689.peg.544 and g.689.peg.207 and g.689.peg.742 and g.689.peg.543 and Unknown and g.689.peg.903 and (g.689.peg.4176 or g.689.peg.1961) and (g.689.peg.3893 or g.689.peg.389) and g.689.peg.1341 and (g.689.peg.419 or g.689.peg.584) and g.689.peg.327 and g.689.peg.971 and g.689.peg.771 and g.689.peg.635 and g.689.peg.120 and g.689.peg.73 and g.689.peg.4769 and g.689.peg.836 and g.689.peg.5269 and g.689.peg.90 and g.689.peg.374 and g.689.peg.262 and g.689.peg.254 and g.689.peg.4144 and g.689.peg.66 and g.689.peg.941 and g.689.peg.768 and g.689.peg.4878 and g.689.peg.1652 and g.689.peg.480 and g.689.peg.395 and g.689.peg.4661 and g.689.peg.816 and g.689.peg.4064 and g.689.peg.5021 and g.689.peg.708 and g.689.peg.485 and g.689.peg.982 and (g.689.peg.2167 or g.689.peg.2276) and Unknown and g.689.peg.675 and g.689.peg.843 and g.689.peg.1972 and g.689.peg.818 and g.689.peg.4382 and g.689.peg.968 and g.689.peg.842 and g.689.peg.4765 and g.689.peg.5191 and g.689.peg.556 and g.689.peg.4900 and g.689.peg.551 and g.689.peg.577 and g.689.peg.4104 and (g.689.peg.1886 or g.689.peg.827) and g.689.peg.162 and g.689.peg.434 and g.689.peg.303 and (g.689.peg.728 or g.689.peg.2117) and g.689.peg.561 and Unknown and g.689.peg.369 and g.689.peg.923 and g.689.peg.3483 and g.689.peg.260 and g.689.peg.1283 and g.689.peg.404 and g.689.peg.55 and g.689.peg.849 and g.689.peg.384

4. RNA transcription (rtranscription)
   -> RNA transcription  (cytosol)
   Genes: g.689.peg.1288 and g.689.peg.281 and Unknown and g.689.peg.34 and g.689.peg.4877 and Unknown and g.689.peg.5210 and g.689.peg.208 and g.689.peg.182 and Unknown and g.689.peg.981 and g.689.peg.718 and g.689.peg.4013

Boundary reactions, cytosol, leaves the system: 5-Methylthio-D-ribose; L-homocysteine.

Boundary reactions, cytosol, both ways: 4,5-dihydroxy-2,3-pentanedione; Peptidoglycan polymer (n-1 subunits).

Boundary reactions, extracellular, leaves the system: Arabinotriose; Lead; starch, structure 2 (1,6-{2[1,4-Glc], [1,4-Glc]}).